One subsystem of iPN730_etac (itsamit/Lachancea-kluyveri), a genome-scale metabolic model of an organism or community that the file does not name: 10 reactions.
The model file names no subsystems; reactions are grouped by the subsystem or pathway that their identifiers have in BiGG, VMH, KEGG or MetaCyc, so a group may be only a fragment of its pathway.

reaction | equation | compartment | EC | gene rule | PMID
6 phospho D glucono 1 5 lactone endoplasmic reticular transport via diffusion | 6 phospho D glucono 1 5 lactone [cytosol] ⇌ 6 phospho D glucono 1 5 lactone [endoplasmic_Reticulum] | several | - | - | -
dolichol phosphate endoplasmic reticular transport via proton symport | Dolichyl_phosphate [cytosol] + H plus [cytosol] ⇌ Dolichyl_phosphate [endoplasmic_Reticulum] + H plus [endoplasmic_Reticulum] | several | - | - | -
glucose 6 phosphate endoplasmic reticular transport via diffusion | D glucose 6 phosphate [cytosol] ⇌ D glucose 6 phosphate [endoplasmic_Reticulum] | several | - | - | -
H2O endoplasmic reticulum transport | H2O [cytosol] ⇌ H2O [endoplasmic_Reticulum] | several | - | - | -
mannan endoplasmic reticulum transport via diffusion | Mannan [cytosol] ⇌ Mannan [endoplasmic_Reticulum] | several | - | - | -
O2 transport endoplasmic reticulum | O2 [extra_organism] ⇌ O2 [endoplasmic_Reticulum] | several | - | - | -
Squalene 2 3 epoxide endoplamic reticular transport | Squalene 2 3 oxide [endoplasmic_Reticulum] ⇌ Squalene 2 3 oxide [cytosol] | several | - | - | -
squalene endoplamic reticular transport | Supraene [cytosol] ⇌ Supraene [endoplasmic_Reticulum] | several | - | - | -
Ergosterol ER transport | Ergosterol [endoplasmic_Reticulum] ⇌ Ergosterol [cytosol] | several | - | - | -
ERGTETROL ER transport for Ergosterol biosynthesis | 5 7 22 2428 Ergostatetraenol [cytosol] ⇌ 5 7 22 2428 Ergostatetraenol [endoplasmic_Reticulum] | several | - | - | -

Subsystem: Transport, Endoplasmic Reticular